KBase model GCF_000219605.1: Glutathione metabolism
Organism: Stutzerimonas stutzeri
6 reactions and 11 genes.
The model file names no subsystems; reactions are grouped by the subsystem or pathway that their identifiers have in BiGG, VMH, KEGG or MetaCyc, so a group may be only a fragment of its pathway.

1. gamma-L-Glutamyl-L-cysteine:glycine ligase (ADP-forming) (rxn00351_c0), EC 6.3.2.3
   ATP + Glycine + gamma-Glutamylcysteine => ADP + Phosphate + GSH + H+  (cytosol)
   Genes: PSTAB_RS19435

2. Glutathione:hydrogen-peroxide oxidoreductase (rxn00205_c0), EC 1.11.1.9
   H2O2 + 2 GSH => 2 H2O + Oxidized glutathione  (cytosol)
   Genes: PSTAB_RS06490 and PSTAB_RS05170 and PSTAB_RS12510

3. glutathione:NADP+ oxidoreductase (rxn00086_c0), EC 1.6.4.2, 1.8.1.7
   NADP + 2 GSH <=> NADPH + H+ + Oxidized glutathione  (cytosol)
   Genes: PSTAB_RS09995

4. glutathione gamma-glutamylaminopeptidase (rxn00350_c0), EC 2.3.2.2, 3.4.19.13
   H2O + GSH <=> L-Glutamate + Cys-Gly  (cytosol)
   Genes: PSTAB_RS19680 and PSTAB_RS14365

5. L-Glutamate:L-cysteine gamma-ligase (ADP-forming) (rxn00646_c0), EC 6.3.2.2
   ATP + L-Glutamate + L-Cysteine => ADP + Phosphate + H+ + gamma-Glutamylcysteine  (cytosol)
   Genes: PSTAB_RS01515

6. L-cysteinylglycine dipeptidase (rxn00650_c0), EC 3.4.11.1, 3.4.11.2, 3.4.11.23
   H2O + Cys-Gly <=> Glycine + L-Cysteine  (cytosol)
   Genes: PSTAB_RS07190 or PSTAB_RS15410 or PSTAB_RS11520

Genes: PSTAB_RS19435, PSTAB_RS01515, PSTAB_RS07190, PSTAB_RS15410, PSTAB_RS11520, PSTAB_RS06490, PSTAB_RS05170, PSTAB_RS12510, PSTAB_RS19680, PSTAB_RS14365, PSTAB_RS09995